One subsystem of AGORA2 Acinetobacter baumannii IS 143, a genome-scale metabolic model of Acinetobacter baumannii IS 143, version 2.01: 36 reactions and 46 genes.

1. 3-hydroxyisobutyryl-CoA hydrolase, EC 3.1.2.4
   (S)-3-Hydroxyisobutyryl-CoA + Water -> 3-hydroxy-2-methylpropanoate + Coenzyme A + proton  (cytosol)
   Genes: ACINIS143_RS16455 or ACINIS143_RS20870

2. 3 hydroxyisobutyrate dehydrogenase, EC 1.1.1.31
   3-hydroxy-2-methylpropanoate + Nicotinamide adenine dinucleotide -> 2-methyl-3-oxopropanoate + proton + Nicotinamide adenine dinucleotide - reduced  (cytosol)
   Genes: ACINIS143_RS20890 or (ACINIS143_RS16910 or ACINIS143_RS08125 or ACINIS143_RS11240 or ACINIS143_RS06500 or ACINIS143_RS12105)

3. methylmalonate-semialdehyde dehydrogenase, EC 1.2.1.27
   2-methyl-3-oxopropanoate + Coenzyme A + Nicotinamide adenine dinucleotide -> Carbon dioxide + Nicotinamide adenine dinucleotide - reduced + Propanoyl-CoA  (cytosol)
   Genes: ACINIS143_RS22915 or ACINIS143_RS07705 or ACINIS143_RS20895

4. acyl-CoA dehydrogenase (Isobutiryl-CoA), EC 1.3.8.1
   2 isobutyryl-CoA(4-) + O2 -> 2 2-Methylprop-2-enoyl-CoA + 2 Water  (cytosol)
   Genes: ACINIS143_RS08130 or ACINIS143_RS12120 or ACINIS143_RS12065 or ACINIS143_RS09590 or ACINIS143_RS20880

5. 2-Methylpropanoyl-coa[c]:(acceptor) 2,3-oxidoreductase, EC 1.3.8.1, 1.3.8.7, 1.3.99.12
   Flavin adenine dinucleotide oxidized + isobutyryl-CoA(4-) <-> 2-Methylprop-2-enoyl-CoA + Flavin adenine dinucleotide reduced  (cytosol)
   Genes: ACINIS143_RS16200

6. dihydroxy-acid dehydratase (2,3-dihydroxy-3-methylbutanoate), EC 4.2.1.9
   (R)-2,3-Dihydroxy-3-methylbutanoate -> 3-methyl-2-oxobutanoate + Water  (cytosol)
   Genes: 903911.3.2132.peg

7. 3-methyl-2-oxobutanoate synthase, EC 2.3.3.13, 4.1.3.12
   3-Carboxy-3-hydroxy-4-methylpentanoate + Coenzyme A + proton <-> 3-methyl-2-oxobutanoate + Acetyl-CoA + Water  (cytosol)
   Genes: 903911.3.2603.peg

8. Valine Transaminase, EC 2.6.1.42, 2.6.1.6
   2-Oxoglutarate + L-valine <-> 3-methyl-2-oxobutanoate + L-glutamate  (cytosol)
   Genes: 903911.3.251_18.peg

9. Isoleucine Transaminase, EC 2.6.1.42
   2-Oxoglutarate + L-isoleucine <-> 3-methyl-2-oxopentanoate + L-glutamate  (cytosol)
   Genes: 903911.3.251_18.peg

10. 2-oxoisovalerate dehydrogenase (acylating; 3-methyl-2-oxopentanoate), EC 1.2.1.25
   3-methyl-2-oxopentanoate + Coenzyme A + Nicotinamide adenine dinucleotide -> 2-methylbutanoyl-CoA(4-) + Carbon dioxide + Nicotinamide adenine dinucleotide - reduced  (cytosol)

11. (S)-2-methylbutanoyl-coa[c]:acceptor 2,3-oxidoreductase, EC 1.3.8.1, 1.3.8.7, 1.3.99.12
   2-methylbutanoyl-CoA(4-) + Flavin adenine dinucleotide oxidized <-> 2-methylcrotonoyl-CoA(4-) + Flavin adenine dinucleotide reduced  (cytosol)
   Genes: ACINIS143_RS16200

12. (S)-2-methylbutanoyl-CoA:oxygen 2,3-oxidoreductase, EC 1.3.8.1
   2 2-methylbutanoyl-CoA(4-) + O2 -> 2 2-methylcrotonoyl-CoA(4-) + 2 Water  (cytosol)
   Genes: (ACINIS143_RS20840 or ACINIS143_RS21430 or ACINIS143_RS19750 or ACINIS143_RS07225 or ACINIS143_RS05795 or ACINIS143_RS07500) or (ACINIS143_RS08130 or ACINIS143_RS12065 or ACINIS143_RS12120 or ACINIS143_RS09590 or ACINIS143_RS20880)

13. Leucine Transaminase, EC 2.6.1.42, 2.6.1.6, 2.6.1.67
   2-Oxoglutarate + L-leucine <-> 4-methyl-2-oxopentanoate + L-glutamate  (cytosol)
   Genes: 903911.3.251_18.peg

14. 2-oxoisovalerate dehydrogenase (acylating; 4-methyl-2-oxopentaoate), EC 1.2.1.25
   4-methyl-2-oxopentanoate + Coenzyme A + Nicotinamide adenine dinucleotide <-> Carbon dioxide + Isovaleryl-CoA + Nicotinamide adenine dinucleotide - reduced  (cytosol)

15. 3-Methylbutanoyl-CoA:(acceptor) 2,3-oxidoreductase, EC 1.3.8.4
   Flavin adenine dinucleotide oxidized + Isovaleryl-CoA <-> 3-methylbut-2-enoyl-CoA(4-) + Flavin adenine dinucleotide reduced  (cytosol)
   Genes: ACINIS143_RS12195

16. Methylcrotonyl-CoA carboxylase, EC 6.4.1.4
   3-methylbut-2-enoyl-CoA(4-) + ATP + Bicarbonate <-> trans-3-methylglutaconyl-CoA(5-) + ADP + proton + hydrogenphosphate  (cytosol)
   Genes: ACINIS143_RS12180 or (ACINIS143_RS12190 and unknown gene)

17. (S)-3-Hydroxy-3-methylglutaryl-CoA hydro-lyase, EC 4.2.1.18
   Hydroxymethylglutaryl-CoA <-> trans-3-methylglutaconyl-CoA(5-) + Water  (cytosol)
   Genes: ACINIS143_RS12185

18. (2R,3S)-3-methylmalate:NAD+ oxidoreductase
   D-erythro-3-Methylmalate + Nicotinamide adenine dinucleotide -> 2-Oxobutanoate + Carbon dioxide + Nicotinamide adenine dinucleotide - reduced  (cytosol)
   Genes: 903911.3.2548.peg

19. (S)-2-Aceto-2-hydroxybutanoate pyruvate-lyase (carboxylating), EC 2.2.1.6
   2-Oxobutanoate + Hydroxy ethyl Thiamin diphosphate <-> (S)-2-Aceto-2-hydroxybutanoate + Thiamine diphosphate  (cytosol)
   Genes: 903911.3.2671_6.peg or 903911.3.2672_7.peg

20. (S)-2-Aceto-2-hydroxybutanoate isomerase, EC 1.1.1.86, 5.4.99.3
   (S)-2-Aceto-2-hydroxybutanoate <-> (R)-3-Hydroxy-3-methyl-2-oxopentanoate  (cytosol)
   Genes: ACINIS143_RS18075

21. (R)-2,3-Dihydroxy-3-methylpentanoate:NADP+ oxidoreductase, EC 1.1.1.86
   (R)-2,3-Dihydroxy-3-methylpentanoate + Nicotinamide adenine dinucleotide phosphate <-> (R)-3-Hydroxy-3-methyl-2-oxopentanoate + proton + Nicotinamide adenine dinucleotide phosphate - reduced  (cytosol)
   Genes: ACINIS143_RS18075

22. ketol-acid reductoisomerase (2-Acetolactate), EC 1.1.1.86
   (S)-2-Aceto-2-hydroxybutanoate + proton + Nicotinamide adenine dinucleotide phosphate - reduced <-> (R)-2,3-Dihydroxy-3-methylpentanoate + Nicotinamide adenine dinucleotide phosphate  (cytosol)
   Genes: 903911.3.2673.peg

23. Dihydroxy-acid dehydratase (2,3-dihydroxy-3-methylpentanoate), EC 4.2.1.9
   (R)-2,3-Dihydroxy-3-methylpentanoate -> 3-methyl-2-oxopentanoate + Water  (cytosol)
   Genes: 903911.3.2132.peg

24. pyruvatethiamin diphosphate acetaldehydetransferase, EC 2.2.1.6
   proton + Pyruvate + Thiamine diphosphate -> Carbon dioxide + Hydroxy ethyl Thiamin diphosphate  (cytosol)
   Genes: ACINIS143_RS23110 or (ACINIS143_RS18070 and ACINIS143_RS18065) or ACINIS143_RS19180

25. 2-Acetolactate pyruvate-lyase (carboxylating), EC 2.2.1.6
   (S)-2-Acetolactate + Thiamine diphosphate <-> Hydroxy ethyl Thiamin diphosphate + Pyruvate  (cytosol)
   Genes: 903911.3.2671_6.peg or 903911.3.2672_7.peg

26. Lipoamide synthase, EC 1.2.4.1
   S-Acetyldihydrolipoamide + Thiamine diphosphate -> Hydroxy ethyl Thiamin diphosphate + lipoamide  (cytosol)
   Genes: ACINIS143_RS19180

27. 3-isopropylmalate dehydrogenase (EC 1.1.1.85)
   3-Carboxy-2-hydroxy-4-methylpentanoate + Nicotinamide adenine dinucleotide <-> 3-Carboxy-4-methyl-2-oxopentanoate + proton + Nicotinamide adenine dinucleotide - reduced  (cytosol)
   Genes: 903911.3.2548.peg

28. 2-Oxo-4-methyl-3-carboxypentanoate decarboxylation, EC 1.1.1.85
   3-Carboxy-4-methyl-2-oxopentanoate + proton -> 4-methyl-2-oxopentanoate + Carbon dioxide  (cytosol)

29. 3-isopropylmalate dehydratase, EC 4.2.1.33
   3-Carboxy-2-hydroxy-4-methylpentanoate <-> 2-Isopropylmaleate + Water  (cytosol)
   Genes: 903911.3.2545_15.peg or 903911.3.2546_16.peg

30. 2-isopropylmalate hydratase, EC 4.2.1.33
   2-Isopropylmaleate + Water <-> 3-Carboxy-3-hydroxy-4-methylpentanoate  (cytosol)
   Genes: 903911.3.2545_15.peg or 903911.3.2546_16.peg

31. ketol-acid reductoisomerase (2,3-dihydroxy-3-methylbutanoate), EC 1.1.1.86
   (R)-2,3-Dihydroxy-3-methylbutanoate + Nicotinamide adenine dinucleotide phosphate <-> (S)-2-Acetolactate + proton + Nicotinamide adenine dinucleotide phosphate - reduced  (cytosol)
   Genes: 903911.3.2673.peg

32. (S)-2-Acetolactate isomerase, EC 5.4.99.3, 1.1.1.86
   (S)-2-Acetolactate <-> 2-Oxo-3-hydroxyisovalerate  (cytosol)
   Genes: 903911.3.2673.peg

33. ketol-acid reductoisomerase (2,3-dihydroxy-3-methylbutanoate), EC 1.1.1.86
   (R)-2,3-Dihydroxy-3-methylbutanoate + Nicotinamide adenine dinucleotide phosphate <-> 2-Oxo-3-hydroxyisovalerate + proton + Nicotinamide adenine dinucleotide phosphate - reduced  (cytosol)
   Genes: 903911.3.2673.peg

34. 2-Methylacetyl-CoA thiolase, EC 2.3.1.16
   2-methylacetoacetyl-CoA(4-) + Coenzyme A -> Acetyl-CoA + Propanoyl-CoA  (cytosol)
   Genes: ACINIS143_RS06550 or ACINIS143_RS15710 or ACINIS143_RS16905 or ACINIS143_RS06505 or ACINIS143_RS08565

35. methylmalonate-semialdehyde dehydrogenase (malonic semialdehyde), EC 1.2.1.27
   Coenzyme A + 3-oxopropanoate + Nicotinamide adenine dinucleotide -> Acetyl-CoA + Carbon dioxide + Nicotinamide adenine dinucleotide - reduced  (cytosol)
   Genes: ACINIS143_RS07705 or ACINIS143_RS22915 or ACINIS143_RS20895

36. 3-oxoacid CoA-transferase (Succinyl-CoA: acetoacetate), EC 2.8.3.5
   Acetoacetate + Succinyl-CoA -> Acetoacetyl-CoA + Succinate  (cytosol)

Genes: ACINIS143_RS18075, ACINIS143_RS16200, ACINIS143_RS16455, ACINIS143_RS20870, 903911.3.2603.peg, 903911.3.2671_6.peg, 903911.3.2672_7.peg, ACINIS143_RS23110, ACINIS143_RS18070, ACINIS143_RS18065, ACINIS143_RS19180, ACINIS143_RS20840, ACINIS143_RS21430, ACINIS143_RS19750, ACINIS143_RS07225, ACINIS143_RS05795, ACINIS143_RS07500, ACINIS143_RS08130, ACINIS143_RS12065, ACINIS143_RS12120, ACINIS143_RS09590, ACINIS143_RS20880, ACINIS143_RS12195, 903911.3.2673.peg, 903911.3.2132.peg, ACINIS143_RS20890, ACINIS143_RS16910, ACINIS143_RS08125, ACINIS143_RS11240, ACINIS143_RS06500, ACINIS143_RS12105, 903911.3.251_18.peg, 903911.3.2548.peg, 903911.3.2545_15.peg, 903911.3.2546_16.peg, ACINIS143_RS06550, ACINIS143_RS15710, ACINIS143_RS16905, ACINIS143_RS06505, ACINIS143_RS08565, ACINIS143_RS12180, ACINIS143_RS12190, ACINIS143_RS12185, ACINIS143_RS22915, ACINIS143_RS07705, ACINIS143_RS20895

Subsystem: Valine, leucine, and isoleucine metabolism